Pathway: Benzoate degradation - Rhodococcus sp. WB9
KEGG pathway rhwb00362
Organism: Rhodococcus sp. WB9 (Prokaryotes > Bacteria > Actinomycetota > Rhodococcus)
Projected from a reference pathway through KEGG orthologs, so not all of it need apply to this organism.
Class: Metabolism > Xenobiotics biodegradation and metabolism

Catechol ortho-cleavage, catechol => 3-oxoadipate (module M00568, complete in this genome):
(1) Catechol => cis,cis-Muconate. Catechol + Oxygen <=> cis,cis-Muconate (R00817, EC 1.13.11.1). Catalysed by catechol 1,2-dioxygenase: catA (FND50_30060), catA (FND50_30880).
(2) cis,cis-Muconate <=> (S)-5-Oxo-2,5-dihydrofuran-2-acetate (R06989, EC 5.5.1.1). Catalysed by muconate cycloisomerase: FND50_30055.
(3) (S)-5-Oxo-2,5-dihydrofuran-2-acetate <=> 2-Oxo-2,3-dihydrofuran-5-acetate (R06990, EC 5.3.3.4). Catalysed by muconolactone D-isomerase: catC (FND50_30050).
(4) 2-Oxo-2,3-dihydrofuran-5-acetate => 3-Oxoadipate. 2-Oxo-2,3-dihydrofuran-5-acetate + H2O <=> 3-Oxoadipate (R02991, EC 3.1.1.24). Catalysed by 3-oxoadipate enol-lactonase / 4-carboxymuconolactone decarboxylase: pcaD (FND50_24660).

Benzoate degradation, cyclohexanecarboxylic acid =>pimeloyl-CoA (module M00540, partly present):
(1) Cyclohexane-1-carboxylate => Cyclohexane-1-carbonyl-CoA. Cyclohexane-1-carboxylate + CoA + ATP <=> Cyclohexane-1-carbonyl-CoA + AMP + Diphosphate (R05620, EC 6.2.1.-). Catalysed by cyclohexanecarboxylate-CoA ligase: FND50_05450.
(2) Cyclohexane-1-carbonyl-CoA => Cyclohex-1-ene-1-carbonyl-CoA. Cyclohexane-1-carbonyl-CoA + Acceptor <=> Cyclohex-1-ene-1-carbonyl-CoA + Reduced acceptor (R05619, EC 1.3.-.-). Catalysed by cyclohexanecarboxyl-CoA dehydrogenase: FND50_05720.
(3) Cyclohex-1-ene-1-carbonyl-CoA => 2-Hydroxycyclohexane-1-carbonyl-CoA. Reaction R05600. No gene is listed for this step.
(4) 2-Hydroxycyclohexane-1-carbonyl-CoA => 2-Oxocyclohexane-1-carbonyl-CoA. 2-Hydroxycyclohexane-1-carbonyl-CoA + NAD+ <=> 2-Oxocyclohexane-1-carbonyl-CoA + NADH + H+ (R05582, EC 1.1.1.-). Catalysed by 2-hydroxycyclohexanecarboxyl-CoA dehydrogenase: FND50_05510, FND50_31465.
(5) 2-Oxocyclohexane-1-carbonyl-CoA => Pimeloyl-CoA. Reaction R05592. No gene is listed for this step.

Further reactions:
  Cyclohexane-1-carboxylate => trans-4-Hydroxycyclohexanecarboxylate. Cyclohexane-1-carboxylate + 2 Reduced ferredoxin + Oxygen + 2 H+ <=> trans-4-Hydroxycyclohexanecarboxylate + 2 Oxidized ferredoxin + H2O (R13327, EC 1.14.15.40). Catalysed by 3-phenylpropionate/trans-cinnamate dioxygenase ferredoxin reductase component: FND50_04100, FND50_05420, FND50_24875, FND50_27215, FND50_30980; ferredoxin, 2Fe-2S: FND50_05430, FND50_05745, FND50_05830.
  2-Hydroxymuconate semialdehyde => 2-Hydroxy-2,4-pentadienoate. 2-Hydroxy-2,4-pentadienoate + Formate <=> 2-Hydroxymuconate semialdehyde + H2O (R02604, EC 3.7.1.9). Catalysed by 2-hydroxymuconate-semialdehyde hydrolase: FND50_21730.
  2-Hydroxy-2,4-pentadienoate => 4-Hydroxy-2-oxopentanoate. 2-Hydroxy-2,4-pentadienoate + H2O <=> 4-Hydroxy-2-oxopentanoate (R02601, EC 4.2.1.80). Catalysed by 2-keto-4-pentenoate hydratase: FND50_01665, FND50_04880, FND50_11295, FND50_21710.
  4-Hydroxy-2-oxopentanoate => Acetaldehyde + Pyruvate. Acetaldehyde + Pyruvate <=> 4-Hydroxy-2-oxopentanoate (R00750, EC 4.1.3.39). Catalysed by 4-hydroxy 2-oxovalerate aldolase: dmpG (FND50_01595), dmpG (FND50_04890), dmpG (FND50_11305), dmpG (FND50_21700).
  Acetaldehyde <=> Acetyl-CoA. Acetaldehyde + CoA + NAD+ <=> Acetyl-CoA + NADH + H+ (R00228, EC 1.2.1.10). Catalysed by acetaldehyde dehydrogenase: FND50_01590, FND50_04885, FND50_11300, FND50_21705.
  2-Hydroxymuconate semialdehyde => 2-Hydroxymuconate. 2-Hydroxymuconate semialdehyde + NAD+ + H2O <=> 2-Hydroxymuconate + NADH + H+ (R02762, EC 1.2.1.85). Catalysed by aminomuconate-semialdehyde/2-hydroxymuconate-6-semialdehyde dehydrogenase: FND50_01600.
  2-Hydroxymuconate <=> gamma-Oxalocrotonate (R03966, EC 5.3.2.6). Catalysed by 4-oxalocrotonate tautomerase: FND50_01655, FND50_23070, FND50_33620.
  gamma-Oxalocrotonate => 2-Hydroxy-2,4-pentadienoate. gamma-Oxalocrotonate <=> 2-Hydroxy-2,4-pentadienoate + CO2 (R02602, EC 4.1.1.77). Catalysed by 2-oxo-3-hexenedioate decarboxylase: FND50_01660.
  3-Oxoadipyl-CoA => Succinyl-CoA + Acetyl-CoA. Succinyl-CoA + Acetyl-CoA <=> CoA + 3-Oxoadipyl-CoA (R00829, EC 2.3.1.16). Catalysed by acetyl-CoA acyltransferase: FND50_02010, FND50_05130, FND50_05495, FND50_06240, FND50_08065, FND50_10045, FND50_11390, FND50_16495, FND50_20600, FND50_29665, FND50_32355, FND50_34410, FND50_34865.
  3,4-Dihydroxybenzoate => 3-Carboxy-cis,cis-muconate. 3,4-Dihydroxybenzoate + Oxygen <=> 3-Carboxy-cis,cis-muconate (R01631, EC 1.13.11.3). Catalysed by protocatechuate 3,4-dioxygenase, alpha subunit: pcaG (FND50_24650); protocatechuate 3,4-dioxygenase, beta subunit: pcaH (FND50_24645).
  3-Carboxy-cis,cis-muconate => 2-Carboxy-2,5-dihydro-5-oxofuran-2-acetate. 2-Carboxy-2,5-dihydro-5-oxofuran-2-acetate <=> 3-Carboxy-cis,cis-muconate (R03307, EC 5.5.1.2). Catalysed by 3-carboxy-cis,cis-muconate cycloisomerase: pcaB (FND50_24655).
  2-Carboxy-2,5-dihydro-5-oxofuran-2-acetate <=> 2-Oxo-2,3-dihydrofuran-5-acetate. 2-Carboxy-2,5-dihydro-5-oxofuran-2-acetate <=> 2-Oxo-2,3-dihydrofuran-5-acetate + CO2 (R03470, EC 4.1.1.44). Catalysed by 4-carboxymuconolactone decarboxylase: FND50_06150, FND50_07300, FND50_31090, FND50_32380; 3-oxoadipate enol-lactonase / 4-carboxymuconolactone decarboxylase: pcaD.
  Parapyruvate => Pyruvate. Parapyruvate <=> 2 Pyruvate (R00008, EC 4.1.3.17). Catalysed by 4-hydroxy-4-methyl-2-oxoglutarate aldolase: FND50_34530.
  4-Hydroxybenzoate <=> 3,4-Dihydroxybenzoate. 4-Hydroxybenzoate + Oxygen + NADPH + H+ <=> 3,4-Dihydroxybenzoate + NADP+ + H2O (R01298, EC 1.14.13.2). Catalysed by p-hydroxybenzoate 3-monooxygenase: FND50_31035.
  Pimeloyl-CoA => 6-Carboxyhex-2-enoyl-CoA. Pimeloyl-CoA + NAD+ <=> 6-Carboxyhex-2-enoyl-CoA + NADH + H+ (R05311, EC 1.3.1.62). Catalysed by pimeloyl-CoA dehydrogenase large subunit: FND50_27720; pimeloyl-CoA dehydrogenase small subunit: FND50_27715.
  3-Hydroxypimeloyl-CoA => 3-Oxopimeloyl-CoA. 3-Hydroxypimeloyl-CoA + NAD+ <=> 3-Oxopimeloyl-CoA + NADH + H+ (R05305, EC 1.1.1.35). Catalysed by 3-hydroxyacyl-CoA dehydrogenase / enoyl-CoA hydratase / 3-hydroxybutyryl-CoA epimerase: FND50_03255, FND50_21130; 3-hydroxyacyl-CoA dehydrogenase: FND50_17130.
  3-Oxopimeloyl-CoA => Glutaryl-CoA. 3-Oxopimeloyl-CoA + CoA <=> Glutaryl-CoA + Acetyl-CoA (R05586, EC 2.3.1.16). Catalysed by acetyl-CoA acyltransferase: FND50_02010, FND50_05130, FND50_05495, FND50_06240, FND50_08065, FND50_10045, FND50_11390, FND50_16495, FND50_20600, FND50_29665, FND50_32355, FND50_34410, FND50_34865.
  Glutaryl-CoA => Crotonoyl-CoA. Glutaryl-CoA + Electron-transferring flavoprotein <=> Crotonoyl-CoA + Reduced electron-transferring flavoprotein + CO2 (R02488, EC 1.3.8.6). Catalysed by glutaryl-CoA dehydrogenase: FND50_29715.
  Crotonoyl-CoA => (S)-3-Hydroxybutanoyl-CoA. (S)-3-Hydroxybutanoyl-CoA <=> Crotonoyl-CoA + H2O (R03026, EC 4.2.1.17). Catalysed by enoyl-CoA hydratase: FND50_02705, FND50_14805, FND50_16985, FND50_26025; 3-hydroxyacyl-CoA dehydrogenase / enoyl-CoA hydratase / 3-hydroxybutyryl-CoA epimerase: FND50_03255, FND50_21130.
  (S)-3-Hydroxybutanoyl-CoA => Acetoacetyl-CoA. (S)-3-Hydroxybutanoyl-CoA + NADP+ <=> Acetoacetyl-CoA + NADPH + H+ (R01976, EC 1.1.1.157). Catalysed by 3-hydroxybutyryl-CoA dehydrogenase: FND50_08260, FND50_28800, FND50_29225, FND50_31935.
  Acetoacetyl-CoA => Acetyl-CoA. 2 Acetyl-CoA <=> CoA + Acetoacetyl-CoA (R00238, EC 2.3.1.16, 2.3.1.9). Catalysed by acetyl-CoA C-acetyltransferase: FND50_01725, FND50_03250, FND50_06265, FND50_08735, FND50_08980, FND50_10780, FND50_11525, FND50_21135, FND50_24670, FND50_25585, FND50_26425, FND50_27540, FND50_30890, FND50_32630, FND50_32835, FND50_32845, FND50_35230, FND50_35610; acetyl-CoA acyltransferase: FND50_02010, FND50_05130, FND50_05495, FND50_06240, FND50_08065, FND50_10045, FND50_11390, FND50_16495, FND50_20600, FND50_29665, FND50_32355, FND50_34410, FND50_34865.
  4-Methoxybenzoate => 4-Hydroxybenzoate. 4-Methoxybenzoate + Reduced acceptor + Oxygen <=> 4-Hydroxybenzoate + Formaldehyde + Acceptor + H2O (R01306, EC 1.14.99.15). Catalysed by 4-methoxybenzoate monooxygenase (O-demethylating): FND50_32235.
  3-Hydroxybenzoate => 2,5-Dihydroxybenzoate. 3-Hydroxybenzoate + Oxygen + NADH + H+ <=> 2,5-Dihydroxybenzoate + NAD+ + H2O (R02589, EC 1.14.13.24). Catalysed by 3-hydroxybenzoate 6-monooxygenase: FND50_27505.
  2-Pyrone-4,6-dicarboxylate => (1E)-4-Oxobut-1-ene-1,2,4-tricarboxylate. 2-Pyrone-4,6-dicarboxylate + H2O <=> (1E)-4-Oxobut-1-ene-1,2,4-tricarboxylate (R04277, EC 3.1.1.57). Catalysed by 2-pyrone-4,6-dicarboxylate lactonase: FND50_17330.
  4-Carboxy-4-hydroxy-2-oxoadipate <=> Oxaloacetate + Pyruvate (R00350, EC 4.1.3.17). Catalysed by 4-hydroxy-4-methyl-2-oxoglutarate aldolase: FND50_34530.
  Benzoate => (1R,6S)-1,6-Dihydroxycyclohexa-2,4-diene-1-carboxylate. Benzoate + NADH + H+ + Oxygen <=> (1R,6S)-1,6-Dihydroxycyclohexa-2,4-diene-1-carboxylate + NAD+ (R05621, EC 1.14.12.10). Catalysed by benzoate/toluate 1,2-dioxygenase subunit alpha: benA (FND50_30115); benzoate/toluate 1,2-dioxygenase subunit beta: benB (FND50_30120); benzoate/toluate 1,2-dioxygenase reductase component: FND50_30125.
  (1R,6S)-1,6-Dihydroxycyclohexa-2,4-diene-1-carboxylate => Catechol. (1R,6S)-1,6-Dihydroxycyclohexa-2,4-diene-1-carboxylate + NAD+ <=> Catechol + NADH + CO2 + H+ (R00813, EC 1.3.1.25). Catalysed by dihydroxycyclohexadiene carboxylate dehydrogenase: FND50_30130.
  Benzoate => (1R,6S)-1,6-Dihydroxycyclohexa-2,4-diene-1-carboxylate. Benzoate + NADPH + H+ + Oxygen <=> (1R,6S)-1,6-Dihydroxycyclohexa-2,4-diene-1-carboxylate + NADP+ (R05622, EC 1.14.12.10). Catalysed by benzoate/toluate 1,2-dioxygenase subunit alpha: benA; benzoate/toluate 1,2-dioxygenase subunit beta: benB; benzoate/toluate 1,2-dioxygenase reductase component: FND50_30125.

Modules complete in this genome:
  Benzoate degradation, benzoate => catechol / methylbenzoate => methylcatechol (M00551)
  Catechol ortho-cleavage, catechol => 3-oxoadipate (M00568)
